One subsystem of Tepidimicrobiaceae_MAG_05_testmultiplegenomes (TheMEMOLab/SalmonMicrobialGenomeAtlas_SMGA), a genome-scale metabolic model of an organism or community that the file does not name: 40 reactions and 29 genes.

1. N-Acetyl-D-glucosamine(anhydrous)N-Acetylmuramyl-tripeptide amidase
   N-Acetyl-D-glucosamine(anhydrous)N-Acetylmuramyl-tripeptide + H2O => L-alanine-D-glutamate-meso-2,6-diaminoheptanedioate + N-Acetyl-D-glucosamine(anhydrous)N-Acetylmuramic acid  (cytosol)
   Genes: Tepidimicrobiaceae_MAG_05__testmultiplegenomes.RAST.CDS.1706 or Tepidimicrobiaceae_MAG_05__testmultiplegenomes.RAST.CDS.1058 or Tepidimicrobiaceae_MAG_05__testmultiplegenomes.RAST.CDS.697

2. L-alanyl-gamma-glutamate epimerase, EC 5.1.1.20
   L-alanine-D-glutamate <=> L-alanine-L-glutamate  (cytosol)
   Genes: Tepidimicrobiaceae_MAG_05__testmultiplegenomes.RAST.CDS.1367

3. anhydrous-N-Acetylmuramyl-tripeptide amidase
   1,6-anhydrous-N-Acetylmuramyl-tripeptide + H2O => L-alanine-D-glutamate-meso-2,6-diaminoheptanedioate + 1,6-anhydrous-N-Acetylmuramate  (cytosol)
   Genes: Tepidimicrobiaceae_MAG_05__testmultiplegenomes.RAST.CDS.697 or Tepidimicrobiaceae_MAG_05__testmultiplegenomes.RAST.CDS.1706 or Tepidimicrobiaceae_MAG_05__testmultiplegenomes.RAST.CDS.1058

4. anhydrous-N-Acetylmuramyl-tetrapeptide amidase
   1,6-anhydrous-N-Acetylmuramyl-tetrapeptide + H2O => L-alanine-D-glutamate-meso-2,6-diaminoheptanedioate-D-alanine + 1,6-anhydrous-N-Acetylmuramate  (cytosol)
   Genes: Tepidimicrobiaceae_MAG_05__testmultiplegenomes.RAST.CDS.697 or Tepidimicrobiaceae_MAG_05__testmultiplegenomes.RAST.CDS.1706 or Tepidimicrobiaceae_MAG_05__testmultiplegenomes.RAST.CDS.1058

5. glucosamine-1-phosphate N-acetyltransferase, EC 2.3.1.157, 2.3.1.4
   Acetyl-CoA + D-Glucosamine 1-phosphate => N-Acetyl-D-glucosamine 1-phosphate + CoA + H+  (cytosol)
   Genes: Tepidimicrobiaceae_MAG_05__testmultiplegenomes.RAST.CDS.993 and Tepidimicrobiaceae_MAG_05__testmultiplegenomes.RAST.CDS.993

6. glutamine synthetase (uaaAgld), EC 6.3.1.2
   ATP + Ammonium + Undecaprenyl-diphospho-N-acetylmuramoyl-(N-acetylglucosamine)-L-alanyl-D-glutamyl-L-lysyl-D-alanyl-D-alanine => ADP + H+ + phosphate + Undecaprenyl-diphospho-N-acetylmuramoyl-(N-acetylglucosamine)-L-alanyl-D-glutaminyl-L-lysyl-D-alanyl-D-alanine  (cytosol)
   Genes: Tepidimicrobiaceae_MAG_05__testmultiplegenomes.RAST.CDS.1068

7. murein D,D-carboxypeptidase (murein5px4p) (periplasm)
   H2O + two disacharide linked murein units, pentapeptide crosslinked tetrapeptide (A2pm->D-ala) (middle of chain) <=> D-alanine + two disacharide linked murein units, tetrapeptide corsslinked tetrapeptide (A2pm->D-ala) (middle of chain)  (cytosol)
   Genes: Tepidimicrobiaceae_MAG_05__testmultiplegenomes.RAST.CDS.751 or Tepidimicrobiaceae_MAG_05__testmultiplegenomes.RAST.CDS.292 or Tepidimicrobiaceae_MAG_05__testmultiplegenomes.RAST.CDS.1351 or Tepidimicrobiaceae_MAG_05__testmultiplegenomes.RAST.CDS.1657 or Tepidimicrobiaceae_MAG_05__testmultiplegenomes.RAST.CDS.298

8. murein D,D-carboxypeptidase (murein5p4p) (periplasm)
   H2O + two linked disacharide pentapeptide and tetrapeptide murein units (uncrosslinked, middle of chain) <=> D-alanine + two linked disacharide tetrapeptide murein units (uncrosslinked, middle of chain)  (cytosol)
   Genes: Tepidimicrobiaceae_MAG_05__testmultiplegenomes.RAST.CDS.1351 or Tepidimicrobiaceae_MAG_05__testmultiplegenomes.RAST.CDS.1657 or Tepidimicrobiaceae_MAG_05__testmultiplegenomes.RAST.CDS.292 or Tepidimicrobiaceae_MAG_05__testmultiplegenomes.RAST.CDS.751 or Tepidimicrobiaceae_MAG_05__testmultiplegenomes.RAST.CDS.298

9. murein D,D-endopeptidase (murein4px4px4p) (periplasm)
   H2O + three disacharide linked murein units (tetrapeptide crosslinked tetrapeptide (A2pm->D-ala) & tetrapeptide corsslinked tetrapepti... <Preview truncated at 128 characters> <=> three disacharide linked murein units (tetrapeptide crosslinked tetrapeptide (A2pm->D-ala), one uncrosslinked tetrapaptide) (mid... <Preview truncated at 128 characters>  (cytosol)
   Genes: Tepidimicrobiaceae_MAG_05__testmultiplegenomes.RAST.CDS.298 or Tepidimicrobiaceae_MAG_05__testmultiplegenomes.RAST.CDS.292 or Tepidimicrobiaceae_MAG_05__testmultiplegenomes.RAST.CDS.1657 or Tepidimicrobiaceae_MAG_05__testmultiplegenomes.RAST.CDS.1351 or Tepidimicrobiaceae_MAG_05__testmultiplegenomes.RAST.CDS.751

10. phosphoglucosamine mutase, EC 5.4.2.10
   D-Glucosamine 1-phosphate <=> D-Glucosamine 6-phosphate  (cytosol)
   Genes: Tepidimicrobiaceae_MAG_05__testmultiplegenomes.RAST.CDS.655

11. Polyglycerol-phosphate alpha-glucosyltransferase
   Prenol-45n teichoic acid + 45 UDPglucose <=> 45 H+ + Prenol-45n teichoic acid-glucose substituted + 45 UDP  (cytosol)
   Genes: Tepidimicrobiaceae_MAG_05__testmultiplegenomes.RAST.CDS.792 or Tepidimicrobiaceae_MAG_05__testmultiplegenomes.RAST.CDS.436

12. DTDP-4-Dehydrorhamnose 3, 5-Epimerase, EC 5.1.3.13
   dTDP-4-dehydro-6-deoxy-alpha-D-glucose(2-) => dTDP-4-dehydro-6-deoxy-L-mannose(2-)  (cytosol)

13. Myristoyl-lipoteichoic acid synthesis n=24 linked glucose substituted
   Myristoyllipoteichoic acid (n=24), linked, unsubstituted + 24 UDPglucose <=> 24 H+ + Myristoyllipoteichoic acid (n=24), linked, glucose substituted + 24 UDP  (cytosol)
   Genes: Tepidimicrobiaceae_MAG_05__testmultiplegenomes.RAST.CDS.436 or Tepidimicrobiaceae_MAG_05__testmultiplegenomes.RAST.CDS.792

14. Palmitoyl-lipoteichoic acid synthesis n=24 linked glucose substituted
   Palmitoyllipoteichoic acid (n=24), linked, unsubstituted + 24 UDPglucose <=> 24 H+ + Palmitoyllipoteichoic acid (n=24), linked, glucose substituted + 24 UDP  (cytosol)
   Genes: Tepidimicrobiaceae_MAG_05__testmultiplegenomes.RAST.CDS.792 or Tepidimicrobiaceae_MAG_05__testmultiplegenomes.RAST.CDS.436

15. Stearoyl-lipoteichoic acsd synthesis n=24 linked glucose substituted
   Stearoyllipoteichoic acid (n=24), linked, unsubstituted + 24 UDPglucose <=> 24 H+ + Stearoyllipoteichoic acid (n=24), linked, glucose substituted + 24 UDP  (cytosol)
   Genes: Tepidimicrobiaceae_MAG_05__testmultiplegenomes.RAST.CDS.436 or Tepidimicrobiaceae_MAG_05__testmultiplegenomes.RAST.CDS.792

16. Isotetradecanoyl-lipoteichoic acid synthesis n=24 linked glucose substituted
   Isotetradecanoyllipoteichoic acid (n=24), linked, unsubstituted + 24 UDPglucose <=> 24 H+ + Isotetradecanoyllipoteichoic acid (n=24), linked, glucose substituted + 24 UDP  (cytosol)
   Genes: Tepidimicrobiaceae_MAG_05__testmultiplegenomes.RAST.CDS.436 or Tepidimicrobiaceae_MAG_05__testmultiplegenomes.RAST.CDS.792

17. Isohexadecanoyl-lipoteichoic acid synthesis n=24 linked glucose substituted
   Isohexadecanoyllipoteichoic acid (n=24), linked, unsubstituted + 24 UDPglucose <=> 24 H+ + Isohexadecanoyllipoteichoic acid (n=24), linked, glucose substituted + 24 UDP  (cytosol)
   Genes: Tepidimicrobiaceae_MAG_05__testmultiplegenomes.RAST.CDS.436 or Tepidimicrobiaceae_MAG_05__testmultiplegenomes.RAST.CDS.792

18. myristoyl-lipoteichoic acid synthesis (n=24), linked, N-acetylglucosamine substituted
   Myristoyllipoteichoic acid (n=24), linked, unsubstituted + 24 UDP-N-acetyl-alpha-D-glucosamine(2-) <=> 24 H+ + Myristoyllipoteichoic acid (n=24), linked, N-acetyl-D-glucosamine + 24 UDP  (cytosol)
   Genes: Tepidimicrobiaceae_MAG_05__testmultiplegenomes.RAST.CDS.304 or Tepidimicrobiaceae_MAG_05__testmultiplegenomes.RAST.CDS.582

19. palmitoyl-lipoteichoic acid synthesis (n=24), linked, N-acetylglucosamine substituted
   Palmitoyllipoteichoic acid (n=24), linked, unsubstituted + 24 UDP-N-acetyl-alpha-D-glucosamine(2-) <=> 24 H+ + Palmitoyllipoteichoic acid (n=24), linked, N-acetyl-D-glucosamine + 24 UDP  (cytosol)
   Genes: Tepidimicrobiaceae_MAG_05__testmultiplegenomes.RAST.CDS.304 or Tepidimicrobiaceae_MAG_05__testmultiplegenomes.RAST.CDS.582

20. stearoyl-lipoteichoic acid synthesis (n=24), linked, N-acetylglucosamine substituted
   Stearoyllipoteichoic acid (n=24), linked, unsubstituted + 24 UDP-N-acetyl-alpha-D-glucosamine(2-) <=> 24 H+ + Stearoyllipoteichoic acid (n=24), linked, N-acetyl-D-glucosamine + 24 UDP  (cytosol)
   Genes: Tepidimicrobiaceae_MAG_05__testmultiplegenomes.RAST.CDS.582 or Tepidimicrobiaceae_MAG_05__testmultiplegenomes.RAST.CDS.304

21. anteisopentadecanoyl-lipoteichoic acid synthesis (n=24), linked, N-acetylglucosamine substituted
   Anteisopentadecanoyllipoteichoic acid (n=24), linked, unsubstituted + 24 UDP-N-acetyl-alpha-D-glucosamine(2-) <=> Anteisopentadecanoyllipoteichoic acid (n=24), linked, N-acetyl-D-glucosamine + 24 H+ + 24 UDP  (cytosol)
   Genes: Tepidimicrobiaceae_MAG_05__testmultiplegenomes.RAST.CDS.304 or Tepidimicrobiaceae_MAG_05__testmultiplegenomes.RAST.CDS.582

22. isotetradecanoyl-lipoteichoic acid synthesis (n=24), linked, N-acetylglucosamine substituted
   Isotetradecanoyllipoteichoic acid (n=24), linked, unsubstituted + 24 UDP-N-acetyl-alpha-D-glucosamine(2-) <=> 24 H+ + Isotetradecanoyllipoteichoic acid (n=24), linked, N-acetyl-D-glucosamine + 24 UDP  (cytosol)
   Genes: Tepidimicrobiaceae_MAG_05__testmultiplegenomes.RAST.CDS.582 or Tepidimicrobiaceae_MAG_05__testmultiplegenomes.RAST.CDS.304

23. isopentadecanoyl-lipoteichoic acid synthesis (n=24), linked, N-acetylglucosamine substituted
   Isopentadecanoyllipoteichoic acid (n=24), linked, unsubstituted + 24 UDP-N-acetyl-alpha-D-glucosamine(2-) <=> 24 H+ + Isopentadecanoyllipoteichoic acid (n=24), linked, N-acetyl-D-glucosamine + 24 UDP  (cytosol)
   Genes: Tepidimicrobiaceae_MAG_05__testmultiplegenomes.RAST.CDS.304 or Tepidimicrobiaceae_MAG_05__testmultiplegenomes.RAST.CDS.582

24. isohexadecanoyl-lipoteichoic acid synthesis (n=24), linked, N-acetylglucosamine substituted
   Isohexadecanoyllipoteichoic acid (n=24), linked, unsubstituted + 24 UDP-N-acetyl-alpha-D-glucosamine(2-) <=> 24 H+ + Isohexadecanoyllipoteichoic acid (n=24), linked, N-acetyl-D-glucosamine + 24 UDP  (cytosol)
   Genes: Tepidimicrobiaceae_MAG_05__testmultiplegenomes.RAST.CDS.582 or Tepidimicrobiaceae_MAG_05__testmultiplegenomes.RAST.CDS.304

25. UDP-N-acetylmuramoyl-L-alanyl-D-glutamyl-L-lysine:alanyl-D-alanine
   D-Alanyl-D-alanine + ATP + UDP-N-acetylmuramoyl-L-alanyl-gamma-D-glutamyl-L-lysine <=> ADP + H+ + phosphate + UDP-N-acetylmuramoyl-L-alanyl-gamma-D-glutamyl-L-lysyl-D-alanyl-D-alanine  (cytosol)
   Genes: Tepidimicrobiaceae_MAG_05__testmultiplegenomes.RAST.CDS.462 or Tepidimicrobiaceae_MAG_05__testmultiplegenomes.RAST.CDS.1615

26. phospho-N-acetylmuramoyl-pentapeptide-transferase (gamma-glutamate), EC 2.7.8.13
   UDP-N-acetylmuramoyl-L-alanyl-gamma-D-glutamyl-L-lysyl-D-alanyl-D-alanine + Undecaprenyl phosphate => Undecaprenyl-diphospho-N-acetylmuramoyl-L-alanyl-gamma-D-glutamyl-L-lysyl-D-alanyl-D-alanine + UMP  (cytosol)
   Genes: Tepidimicrobiaceae_MAG_05__testmultiplegenomes.RAST.CDS.1290

27. UDP-N-acetylglucosamine-N-acetylmuramyl-(pentapeptide)pyrophosphoryl-undecaprenol N-acetylglucosamine transferase, EC 2.4.1.227
   Undecaprenyl-diphospho-N-acetylmuramoyl-L-alanyl-gamma-D-glutamyl-L-lysyl-D-alanyl-D-alanine + UDP-N-acetyl-alpha-D-glucosamine(2-) => H+ + Undecaprenyl-diphospho-N-acetylmuramoyl-(N-acetylglucosamine)-L-alanyl-gamma-D-glutamyl-L-lysyl-D-alanyl-D-alanine + UDP  (cytosol)
   Genes: Tepidimicrobiaceae_MAG_05__testmultiplegenomes.RAST.CDS.1287

28. glutamine synthetase (uaaGgla), EC 6.3.1.2, 6.3.5.-
   ATP + Ammonium + Undecaprenyl-diphospho-N-acetylmuramoyl-(N-acetylglucosamine)-L-alanyl-gamma-D-glutamyl-L-lysyl-D-alanyl-D-alanine => ADP + H+ + phosphate + Undecaprenyl-diphospho-N-acetylmuramoyl-(N-acetylglucosamine)-L-alanyl-D-isoglutaminyl-L-lysyl-D-alanyl-D-alanine  (cytosol)
   Genes: Tepidimicrobiaceae_MAG_05__testmultiplegenomes.RAST.CDS.1068

29. UDP-N-acetylenolpyruvoylglucosamine reductase, EC 1.3.1.98
   H+ + NADPH + UDP-N-acetyl-3-O-(1-carboxyvinyl)-D-glucosamine => NADP+ + UDP-N-acetylmuramate  (cytosol)
   Genes: Tepidimicrobiaceae_MAG_05__testmultiplegenomes.RAST.CDS.1470

30. UDP-N-acetylmuramoyl-L-alanine synthetase, EC 6.3.2.8
   L-alanine + ATP + UDP-N-acetylmuramate => ADP + H+ + phosphate + UDP-N-acetylmuramoyl-L-alanine  (cytosol)
   Genes: Tepidimicrobiaceae_MAG_05__testmultiplegenomes.RAST.CDS.996

31. UDP-N-acetylmuramoyl-L-alanyl-D-glutamate synthetase, EC 6.3.2.9
   ATP + D-Glutamate + UDP-N-acetylmuramoyl-L-alanine => ADP + H+ + phosphate + UDP-N-acetylmuramoyl-L-alanyl-D-glutamate  (cytosol)
   Genes: Tepidimicrobiaceae_MAG_05__testmultiplegenomes.RAST.CDS.1289

32. UDP-N-acetylmuramoyl-L-alanyl-D-glutamyl-meso-2,6-diaminopimelate synthetase, EC 6.3.2.13
   meso-2,6-Diaminoheptanedioate + ATP + UDP-N-acetylmuramoyl-L-alanyl-D-glutamate => ADP + H+ + phosphate + UDP-N-acetylmuramoyl-L-alanyl-D-gamma-glutamyl-meso-2,6-diaminopimelate  (cytosol)
   Genes: Tepidimicrobiaceae_MAG_05__testmultiplegenomes.RAST.CDS.467 or Tepidimicrobiaceae_MAG_05__testmultiplegenomes.RAST.CDS.1291

33. UDP-N-acetylmuramoyl-L-alanyl-D-glutamyl-meso-2,6-diaminopimeloyl-D-alanyl-D-alanine synthetase, EC 6.3.2.10
   D-Alanyl-D-alanine + ATP + UDP-N-acetylmuramoyl-L-alanyl-D-gamma-glutamyl-meso-2,6-diaminopimelate => ADP + H+ + phosphate + UDP-N-acetylmuramoyl-L-alanyl-D-glutamyl-meso-2,6-diaminopimeloyl-D-alanyl-D-alanine  (cytosol)
   Genes: Tepidimicrobiaceae_MAG_05__testmultiplegenomes.RAST.CDS.462 or Tepidimicrobiaceae_MAG_05__testmultiplegenomes.RAST.CDS.1615

34. phospho-N-acetylmuramoyl-pentapeptide-transferase (meso-2,6-diaminopimelate), EC 2.7.8.13
   Undecaprenyl phosphate + UDP-N-acetylmuramoyl-L-alanyl-D-glutamyl-meso-2,6-diaminopimeloyl-D-alanyl-D-alanine => Undecaprenyl-diphospho-N-acetylmuramoyl-L-alanyl-D-glutamyl-meso-2,6-diaminopimeloyl-D-alanyl-D-alanine + UMP  (cytosol)
   Genes: Tepidimicrobiaceae_MAG_05__testmultiplegenomes.RAST.CDS.1290

35. UDP-N-acetylglucosamine-N-acetylmuramyl-(pentapeptide)pyrophosphoryl-undecaprenol N-acetylglucosamine transferase, EC 2.4.1.227
   UDP-N-acetyl-alpha-D-glucosamine(2-) + Undecaprenyl-diphospho-N-acetylmuramoyl-L-alanyl-D-glutamyl-meso-2,6-diaminopimeloyl-D-alanyl-D-alanine => H+ + Undecaprenyl-diphospho-N-acetylmuramoyl-(N-acetylglucosamine)-L-ala-D-glu-meso-2,6-diaminopimeloyl-D-ala-D-ala + UDP  (cytosol)
   Genes: Tepidimicrobiaceae_MAG_05__testmultiplegenomes.RAST.CDS.1287

36. glutamine synthetase (uaagmda), EC 6.3.1.2
   ATP + Ammonium + Undecaprenyl-diphospho-N-acetylmuramoyl-(N-acetylglucosamine)-L-ala-D-glu-meso-2,6-diaminopimeloyl-D-ala-D-ala => ADP + H+ + phosphate + Undecaprenyl-diphospho-N-acetylmuramoyl-(N-acetylglucosamine)-L-alanyl-D-glutaminyl-meso-2,6-diaminopimeloyl-D-alanyl-D-alanine  (cytosol)
   Genes: Tepidimicrobiaceae_MAG_05__testmultiplegenomes.RAST.CDS.1068

37. Peptidoglycan subunit synthesis
   Peptidoglycan polymer (n-1 subunits) + H+ + Undecaprenyl-diphospho-N-acetylmuramoyl-(N-acetylglucosamine)-L-ala-D-glu-meso-2,6-diaminopimeloyl-D-ala-D-ala => Peptidoglycan polymer (n subunits) + CO2 + Undecaprenyl diphosphate  (cytosol)
   Genes: Tepidimicrobiaceae_MAG_05__testmultiplegenomes.RAST.CDS.374

38. undecaprenyl-diphosphatase
   H2O + Undecaprenyl diphosphate => H+ + phosphate + Undecaprenyl phosphate  (cytosol)
   Genes: Tepidimicrobiaceae_MAG_05__testmultiplegenomes.RAST.CDS.1341 or Tepidimicrobiaceae_MAG_05__testmultiplegenomes.RAST.CDS.569

39. UDP-N-acetylglucosamine:undecaprenylphosphate N-acetylglucosamine -1-phosphate transferase
   UDP-N-acetyl-alpha-D-glucosamine(2-) + Undecaprenyl phosphate => UMP + Undecaprenyl diphospho N-acetyl-glucosamine  (cytosol)
   Genes: Tepidimicrobiaceae_MAG_05__testmultiplegenomes.RAST.CDS.304 or Tepidimicrobiaceae_MAG_05__testmultiplegenomes.RAST.CDS.582

40. UDP-N-acetylmuramoyl-L-alanyl-D-gamma-glutamyl-meso-2,6-diaminopimelate-D-alanine L,D-carboxypeptidase
   H2O + UDP-N-acetylmuramoyl-L-alanyl-D-gamma-glutamyl-meso-2,6-diaminopimelate-D-alanine => D-alanine + UDP-N-acetylmuramoyl-L-alanyl-D-gamma-glutamyl-meso-2,6-diaminopimelate  (cytosol)
   Genes: Tepidimicrobiaceae_MAG_05__testmultiplegenomes.RAST.CDS.1218

Subsystem: Cell wall biosynthesis